Path2Models BMID000000141870: Biosynthesis of type II polyketide products
Organism: Bacillus cellulosilyticus (strain ATCC 21833 / DSM 2522 / FERM P-1141 / JCM 9156 / N-4)
1 reaction and 2 genes.
The model assigns no subsystems; reactions are grouped by the KEGG pathway of their KEGG reaction, so a group may be only a fragment of its pathway. Arrows are two-way because the pipeline did not curate directions.

reaction | equation | compartment | EC | gene rule | PMID
FMNH2:NAD+ oxidoreductase | 2 H(+) + NADH(2-) + flavin mononucleotide <-> FMNH2 + NAD(+) | intracellular | 1.5.1.-, 1.5.1.29, 1.5.1.39, 1.5.1.41, 1.5.1.42 | MetaCyc_GHTT_1245_MONOMER or MetaCyc_GHTT_1829_MONOMER | -